# Cardiolipin Biosynthesis CL(i-13:0/a-13:0/i-17:0/i-21:0) (SMP0055476, PW056393)

Organism: Homo sapiens
Category: Disease

## Steps
1. NADH + Dihydroxyacetone phosphate + Hydrogen Ion => NAD + Glycerol 3-phosphate; catalyst: Glycerol-3-phosphate dehydrogenase [NAD(+)], cytoplasmic (GPD1)
2. Isotridecanoyl-CoA + Glycerol 3-phosphate => Coenzyme A + LPA(i-13:0/0:0); catalyst: Glycerol-3-phosphate acyltransferase 1, mitochondrial (GPAM)
3. Anteisotridecanoyl-CoA + LPA(i-13:0/0:0) => Coenzyme A + PA(i-13:0/a-13:0); catalyst: 1-acyl-sn-glycerol-3-phosphate acyltransferase epsilon (AGPAT5)
4. Cytidine triphosphate + PA(i-13:0/a-13:0) => CDP-DG(i-13:0/a-13:0) + Pyrophosphate; catalyst: Phosphatidate cytidylyltransferase 2 (CDS2); EC 2.7.7.41
5. CDP-DG(i-13:0/a-13:0) + Glycerol 3-phosphate => Cytidine monophosphate + PGP(i-13:0/a-13:0); catalyst: CDP-diacylglycerol--glycerol-3-phosphate 3-phosphatidyltransferase, mitochondrial (PGS1); EC 2.7.8.5
6. PGP(i-13:0/a-13:0) + Water => PG(i-13:0/a-13:0) + Phosphate; catalyst: Phosphatidylglycerophosphatase and protein-tyrosine phosphatase 1 (PTPMT1)
7. PG(i-13:0/a-13:0) + CDP-DG(i-17:0/i-21:0) => Cytidine monophosphate + CL(i-13:0/a-13:0/i-17:0/i-21:0); catalyst: Cardiolipin synthase (CRLS1)

## Linked pathways
Glycolysis via Dihydroxyacetone phosphate

## Proteins
Phosphatidate cytidylyltransferase 2 (CDS2, O95674); Cardiolipin synthase (CRLS1, Q9UJA2); CDP-diacylglycerol--glycerol-3-phosphate 3-phosphatidyltransferase, mitochondrial (PGS1, Q32NB8); Glycerol-3-phosphate acyltransferase 1, mitochondrial (GPAM, Q9HCL2); Glycerol-3-phosphate dehydrogenase [NAD(+)], cytoplasmic (GPD1, P21695); Phosphatidylglycerophosphatase and protein-tyrosine phosphatase 1 (PTPMT1, Q8WUK0); 1-acyl-sn-glycerol-3-phosphate acyltransferase epsilon (AGPAT5, Q9NUQ2)

## Metabolites
Anteisotridecanoyl-CoA; CDP-DG(i-13:0/a-13:0); CDP-DG(i-17:0/i-21:0); CL(i-13:0/a-13:0/i-17:0/i-21:0); Coenzyme A; Cytidine monophosphate; Cytidine triphosphate; Dihydroxyacetone phosphate; Glycerol 3-phosphate; Hydrogen Ion; Isotridecanoyl-CoA; LPA(i-13:0/0:0); NAD; NADH; PA(i-13:0/a-13:0); PG(i-13:0/a-13:0); PGP(i-13:0/a-13:0); Phosphate; Pyrophosphate; Water

## Summary
Cardiolipin (CL) is an important component of the inner mitochondrial membrane where it constitutes about 20% of the total lipid composition. It is essential for the optimal function of numerous enzymes that are involved in mitochondrial energy metabolism. (Wikipedia) Cardiolipin biosynthesis occurs mainly in the mitochondria, but there also exists an alternative synthesis route for CDP-diacylglycerol that takes place in the endoplasmic reticulum. This second route may supplement this pathway. All membrane-localized enzymes are coloured dark green in the image. First, dihydroxyacetone phosphate (or glycerone phosphate) from glycolysis is used by the cytosolic enzyme glycerol-3-phosphate dehydrogenase [NAD(+)] to synthesize sn-glycerol 3-phosphate. Second, the mitochondrial outer membrane enzyme glycerol-3-phosphate acyltransferase esterifies an acyl-group to the sn-1 position of sn-glycerol 3-phosphate to form 1-acyl-sn-glycerol 3-phosphate (lysophosphatidic acid or LPA). Third, the enzyme 1-acyl-sn-glycerol-3-phosphate acyltransferase converts LPA into phosphatidic acid (PA or 1,2-diacyl-sn-glycerol 3-phosphate) by esterifying an acyl-group to the sn-2 position of the glycerol backbone. PA is then transferred to the inner mitochondrial membrane to continue cardiolipin synthesis. Fourth, magnesium-dependent phosphatidate cytidylyltransferase catalyzes the conversion of PA into CDP-diacylglycerol. Fifth, CDP-diacylglycerol--glycerol-3-phosphate 3-phosphatidyltransferase synthesizes phosphatidylglycerophosphate (PGP). Sixth, phosphatidylglycerophosphatase and protein-tyrosine phosphatase dephosphorylates PGP to form phosphatidylglycerol (PG). Last, cardiolipin synthase catalyzes the synthesis of cardiolipin by transferring a phosphatidyl group from a second CDP-diacylglycerol to PG. It requires a divalent metal cation cofactor. Newly synthesized cardiolipins undergo remodeling, a process carried out by the enzyme tafazzin. A mutated tafazzin gene disrupts this post-synthetic remodeling and causes Barth syndrome (BTHS), an X-linked human disease (PMID: 16973164). BTHS patients seem to lack acyl specificity and consequently, many potential cardiolipin species can exist (PMID: 16226238).

## References
PMID 16678169, PMID 21173190, PMID 22409430, PMID 18238778, PMID 16460752, PMID 24549054, PMID 7772607, PMID 14702039, PMID 17974005